A KEGG organism pathway
Organism: Methylomonas sp. DH-1 (Prokaryotes > Bacteria > other Gammaproteobacteria > Methylomonas)
Derived from the reference map by orthology, which does not show that the pathway is active here.
Only part of this genome's gene assignments is listed here.

Reactions
* Phenol => 4-Hydroxybenzoate. 4-Hydroxybenzoate <=> Phenol + CO2 (R01238, EC 4.1.1.61). Catalysed by flavin prenyltransferase: AYM39_02735.
* Benzonitrile => Benzoate. Benzonitrile + 2 H2O <=> Benzoate + Ammonia (R05591, EC 3.5.5.1). Catalysed by nitrilase: AYM39_06325.

Name of this pathway: Aminobenzoate degradation - Methylomonas sp. DH-1
KEGG pathway mdh00627
Class: Metabolism > Xenobiotics biodegradation and metabolism
